A KEGG organism pathway
Organism: Mycobacterium tuberculosis CCDC5079 (Prokaryotes > Bacteria > Actinomycetota > Mycobacterium)
Derived from the reference map by orthology, which does not show that the pathway is active here.

Reaction sequence 1
1) L-Glutamate => 4-Aminobutanoate. L-Glutamate <=> 4-Aminobutanoate + CO2 (R00261, EC 4.1.1.15). Catalysed by glutamate decarboxylase: gadB (CFBS_3649).
2) 4-Aminobutanoate <=> Succinate semialdehyde. 4-Aminobutanoate + 2-Oxoglutarate <=> Succinate semialdehyde + L-Glutamate (R01648, EC 2.6.1.19). Catalysed by 4-aminobutyrate aminotransferase / (S)-3-amino-2-methylpropionate transaminase / 5-aminovalerate transaminase: gabT (CFBS_2740).
3) Succinate semialdehyde => Succinate. Succinate semialdehyde + NAD+ + H2O <=> Succinate + NADH + H+ (R00713, EC 1.2.1.16). Catalysed by succinate-semialdehyde dehydrogenase / glutarate-semialdehyde dehydrogenase: gabD1 (CFBS_0250), gabD2 (CFBS_1826). Alternatively: Succinate semialdehyde + NADP+ + H2O <=> Succinate + NADPH + H+ (R00714, EC 1.2.1.16, 1.2.1.79). Catalysed by succinate-semialdehyde dehydrogenase / glutarate-semialdehyde dehydrogenase: gabD1, gabD2.

Further reactions
  L-Glutamate <=> Ammonia + 2-Oxoglutarate. L-Glutamate + NAD+ + H2O <=> 2-Oxoglutarate + Ammonia + NADH + H+ (R00243, EC 1.4.1.2). Catalysed by glutamate dehydrogenase: gdh (CFBS_2623).
  L-Glutamate <=> Ammonia + 2-Oxoglutarate. L-Glutamate + NADP+ + H2O <=> 2-Oxoglutarate + Ammonia + NADPH + H+ (R00248, EC 1.4.1.13). Catalysed by glutamate synthase (NADPH) large chain: gltB (CFBS_4092); glutamate synthase (NADPH) small chain: gltD (CFBS_4091).
  L-Glutamine + 2-Oxoglutarate => L-Glutamate. 2 L-Glutamate + NADP+ <=> L-Glutamine + 2-Oxoglutarate + NADPH + H+ (R00114, EC 1.4.1.13). Catalysed by glutamate synthase (NADPH) large chain: gltB; glutamate synthase (NADPH) small chain: gltD.
  L-Glutamate => L-Glutamine. ATP + L-Glutamate + Ammonia <=> ADP + Orthophosphate + L-Glutamine (R00253, EC 6.3.1.2). Catalysed by glutamine synthetase: glnA3 (CFBS_1970), glnA1 (CFBS_2350), glnA2 (CFBS_2352), glnA4 (CFBS_3017).
  L-Glutamine => Ammonia + L-Glutamate. L-Glutamine + H2O <=> L-Glutamate + Ammonia (R00256, EC 3.5.1.2, 6.3.5.5). Catalysed by carbamoyl-phosphate synthase large subunit: carB (CFBS_1474); carbamoyl-phosphate synthase small subunit: carA (CFBS_1473); phosphoribosylformylglycinamidine synthase subunit PurQ / glutaminase: purG (CFBS_0829).
  L-Glutamine => Carbamoyl phosphate. 2 ATP + L-Glutamine + HCO3- + H2O <=> 2 ADP + Orthophosphate + L-Glutamate + Carbamoyl phosphate (R00575, EC 6.3.5.5). Catalysed by carbamoyl-phosphate synthase large subunit: carB; carbamoyl-phosphate synthase small subunit: carA.
  L-Glutamine => D-Glucosamine 6-phosphate. L-Glutamine + D-Fructose 6-phosphate <=> L-Glutamate + D-Glucosamine 6-phosphate (R00768, EC 2.6.1.16). Catalysed by glutamine---fructose-6-phosphate transaminase (isomerizing): glmS (CFBS_3654).
  L-Glutamine => 5-Phosphoribosylamine. 5-Phosphoribosylamine + Diphosphate + L-Glutamate <=> L-Glutamine + 5-Phospho-alpha-D-ribose 1-diphosphate + H2O (R01072, EC 2.4.2.14). Catalysed by amidophosphoribosyltransferase: purF (CFBS_0849).
  (S)-1-Pyrroline-5-carboxylate <=> L-Glutamate. (S)-1-Pyrroline-5-carboxylate + NAD+ + 2 H2O <=> L-Glutamate + NADH + H+ (R00707, EC 1.2.1.88). Catalysed by 1-pyrroline-5-carboxylate dehydrogenase: rocA (CFBS_1265).
  (S)-1-Pyrroline-5-carboxylate <=> L-Glutamate. (S)-1-Pyrroline-5-carboxylate + NADP+ + 2 H2O <=> L-Glutamate + NADPH + H+ (R00708, EC 1.2.1.88). Catalysed by 1-pyrroline-5-carboxylate dehydrogenase: rocA.
  L-Alanine <=> Pyruvate. L-Alanine + 2-Oxoglutarate <=> Pyruvate + L-Glutamate (R00258, EC 2.6.1.2). Catalysed by alanine-synthesizing transaminase: aspC (CFBS_0353).
  Pyruvate => L-Alanine. L-Alanine + NAD+ + H2O <=> Pyruvate + Ammonia + NADH + H+ (R00396, EC 1.4.1.1). Catalysed by alanine dehydrogenase: ald (CFBS_2937).
  L-Aspartate => Oxaloacetate. L-Aspartate + H2O + Oxygen <=> Oxaloacetate + Ammonia + Hydrogen peroxide (R00357, EC 1.4.3.16). Catalysed by L-aspartate oxidase: nadB (CFBS_1683).
  L-Asparagine => L-Aspartate. L-Asparagine + H2O <=> L-Aspartate + Ammonia (R00485, EC 3.5.1.1). Catalysed by L-asparaginase: ansA (CFBS_1639).
  L-Aspartate <=> L-Asparagine. ATP + L-Aspartate + L-Glutamine + H2O <=> AMP + Diphosphate + L-Asparagine + L-Glutamate (R00578, EC 6.3.5.4). Catalysed by asparagine synthase (glutamine-hydrolysing): asnB (CFBS_2330).
  L-Aspartate => N6-(1,2-Dicarboxyethyl)-AMP. GTP + IMP + L-Aspartate <=> GDP + Orthophosphate + N6-(1,2-Dicarboxyethyl)-AMP (R01135, EC 6.3.4.4). Catalysed by adenylosuccinate synthase: purA (CFBS_0373).
  N6-(1,2-Dicarboxyethyl)-AMP => Fumarate. N6-(1,2-Dicarboxyethyl)-AMP <=> Fumarate + AMP (R01083, EC 4.3.2.2). Catalysed by adenylosuccinate lyase: purB (CFBS_0816).
  L-Aspartate => N-Carbamoyl-L-aspartate. Carbamoyl phosphate + L-Aspartate <=> Orthophosphate + N-Carbamoyl-L-aspartate (R01397, EC 2.1.3.2). Catalysed by aspartate carbamoyltransferase catalytic subunit: pyrB (CFBS_1470).
  L-Aspartate => N-(L-Arginino)succinate. ATP + L-Citrulline + L-Aspartate <=> AMP + Diphosphate + N-(L-Arginino)succinate (R01954, EC 6.3.4.5). Catalysed by argininosuccinate synthase: argG (CFBS_1749).
  N-(L-Arginino)succinate => Fumarate. N-(L-Arginino)succinate <=> Fumarate + L-Arginine (R01086, EC 4.3.2.1). Catalysed by argininosuccinate lyase: argH (CFBS_1750).

Compounds on the reference map, across all species
Ammonia; Pyruvate; L-Glutamate; 2-Oxoglutarate; Oxaloacetate; L-Alanine; Succinate; L-Aspartate; L-Glutamine; Fumarate; L-Asparagine; Citrate; Carbamoyl phosphate; Succinate semialdehyde; 4-Aminobutanoate; D-Glucosamine 6-phosphate; D-Aspartate; N-Carbamoyl-L-aspartate; 2-Oxoglutaramate; N-Acetyl-L-aspartate; 2-Oxosuccinamate; 5-Phosphoribosylamine; N-(L-Arginino)succinate; N6-(1,2-Dicarboxyethyl)-AMP; (S)-1-Pyrroline-5-carboxylate; N-Acetylaspartylglutamate; beta-Citryl-L-glutamate; N-Acetylaspartylglutamylglutamate

Name of this pathway: Alanine, aspartate and glutamate metabolism - Mycobacterium tuberculosis CCDC5079
KEGG pathway mtur00250
Class: Metabolism > Amino acid metabolism

Modules complete in this genome
  GABA (gamma-Aminobutyrate) shunt (M00027)

Related pathways
  Glycolysis / Gluconeogenesis; Citrate cycle (TCA cycle); Arginine biosynthesis; Purine metabolism; Pyrimidine metabolism; Glycine, serine and threonine metabolism; Monobactam biosynthesis; Lysine biosynthesis; Arginine and proline metabolism; Histidine metabolism; beta-Alanine metabolism; Cyanoamino acid metabolism; D-Amino acid metabolism; Glutathione metabolism; Amino sugar and nucleotide sugar metabolism; Pyruvate metabolism; Glyoxylate and dicarboxylate metabolism; Butanoate metabolism; C5-Branched dibasic acid metabolism; Nicotinate and nicotinamide metabolism; Pantothenate and CoA biosynthesis; Porphyrin metabolism; Nitrogen metabolism
